One subsystem of model.sbml (mishakula-group/BioEMMA_article), a genome-scale metabolic model of an organism or community that the file does not name: 12 reactions and 12 genes.
The model file names no subsystems; reactions are grouped by the subsystem or pathway that their identifiers have in BiGG, VMH, KEGG or MetaCyc, so a group may be only a fragment of its pathway.

- Parapyruvate <-> 2 Pyruvate in the cytosol. 4-Hydroxy-4-Methyl-2-Oxoglutarate Pyruvate-Lyase (Pyruvate-Forming) (EC 4.1.3.17), encoded by mll:B1R94_23490.
- 4-Carboxy-4-hydroxy-2-oxoadipate <-> Pyruvate + Oxaloacetate in the cytosol. 4-Carboxy-4-Hydroxy-2-Oxoadipate Oxaloacetate-Lyase (Pyruvate-Forming) (EC 4.1.3.17), encoded by mll:B1R94_23490.
- H+ + 4-Carboxymuconolactone -> CO2 + 3-oxoadipate-enol-lactone in the cytosol. 4-Carboxymuconolactone carboxy-lyase (EC 4.1.1.44), encoded by rhy:RD110_24780.
- H2O + 3-oxoadipate-enol-lactone <-> H+ + 3-Oxoadipate in the cytosol. 4-Carboxymethylbut-3-en-4-olide enol-lactonohydrolase (EC 3.1.1.24), encoded by nja:NSJP_3744.
- 2-Hydroxymuconate <-> 4-Oxalocrotonate in the cytosol. 4-oxalocrotonate tautomerase (EC 5.3.2.-, 5.3.2.6), encoded by eco:b1461.
- NAD + 3-Hydroxypimelyl-CoA <-> NADH + H+ + 3-Ketopimelyl-CoA in the cytosol. 3-hydroxypimeloyl-CoA:NAD+ oxidoreductase (EC 1.1.1.259), encoded by eco:b2341 or eco:b3846.
- CoA + 3-Ketopimelyl-CoA <-> Acetyl-CoA + Glutaryl-CoA in the cytosol. dicarboxylate 3oxoacyl-coa thiolase (c7:0) (EC 2.3.1.-), encoded by eco:b2342 or eco:b3845.
- ATP + CoA + Hexahydrobenzoic acid -> PPi + AMP + H+ + Cyclohexane-1-carboxyl-CoA in the cytosol. rxn03896 (EC 6.2.1.-), encoded by gbi:PG2T_05840.
- NADH + O2 + H+ + Benzoate -> NAD + cis-1,2-dihydroxybenzoate in the cytosol. benzoate 1,2-dioxygenase (EC 1.14.12.10), encoded by bmu:Bmul_3240.
- NADPH + O2 + H+ + Benzoate -> NADP + cis-1,2-dihydroxybenzoate in the cytosol. rxn03898 (EC 1.14.12.10), encoded by bmu:Bmul_3240.
- 4-Oxalomesaconate <-> 4-Carboxy-2-hydroxyhexa-2,4-dienedioate in the cytosol. rxn07630 (EC 5.3.3.10), encoded by pig:EGT29_21015.
- NADPH + H+ + Acetoacetyl-CoA <-> NADP + (S)-3-Hydroxybutyryl-CoA in the cytosol. (S)-3-Hydroxybutanoyl-CoA:NADP+ oxidoreductase (EC 1.1.1.157), encoded by eco:b1395.

Subsystem: Benzoate degradation